# Pentose phosphate pathway - Saccharolobus solfataricus SARC-B
KEGG pathway ssol00030
Organism: Saccharolobus solfataricus SARC-B (Prokaryotes > Archaea > Thermoproteota > Saccharolobus)
The steps and any description are KEGG's general ones. This genome's genes are matched to them by orthology.
Class: Metabolism > Carbohydrate metabolism

The pentose phosphate pathway is a process of glucose turnover that produces NADPH as reducing equivalents and pentoses as essential parts of nucleotides. There are two different phases in the pathway. One is irreversible oxidative phase in which glucose-6P is converted to ribulose-5P by oxidative decarboxylation, and NADPH is generated. The other is reversible non-oxidative phase in which phosphorylated sugars are interconverted to generate xylulose-5P, ribulose-5P, and ribose-5P. Phosphoribosyl pyrophosphate (PRPP) formed from ribose-5P is an activated compound used in the biosynthesis of histidine and purine/pyrimidine nucleotides. This pathway map also shows the Entner-Doudoroff pathway where 6-P-gluconate is dehydrated and then cleaved into pyruvate and glyceraldehyde-3P.

## Semi-phosphorylative Entner-Doudoroff pathway, gluconate/galactonate => glycerate-3P (module M00633, complete in this genome)
1. D-Gluconic acid => 2-Dehydro-3-deoxy-D-gluconate. D-Gluconic acid <=> 2-Dehydro-3-deoxy-D-gluconate + H2O (R01538, EC 4.2.1.140). Catalysed by gluconate/galactonate dehydratase: SULB_0468, SULB_0970.
2. 2-Dehydro-3-deoxy-D-gluconate => 2-Dehydro-3-deoxy-6-phospho-D-gluconate. ATP + 2-Dehydro-3-deoxy-D-gluconate <=> ADP + 2-Dehydro-3-deoxy-6-phospho-D-gluconate (R01541, EC 2.7.1.178). Catalysed by 2-dehydro-3-deoxyglucono/galactono-kinase: SULB_0968.
3. 2-Dehydro-3-deoxy-6-phospho-D-gluconate <=> D-Glyceraldehyde 3-phosphate + Pyruvate (R05605, EC 4.1.2.55). Catalysed by 2-dehydro-3-deoxy-phosphogluconate/2-dehydro-3-deoxy-6-phosphogalactonate aldolase: SULB_0969.
4. New starting compound: D-Galactonate => 2-Dehydro-3-deoxy-D-galactonate. D-Galactonate <=> 2-Dehydro-3-deoxy-D-galactonate + H2O (R03033, EC 4.2.1.140). Catalysed by gluconate/galactonate dehydratase: SULB_0468, SULB_0970.
5. 2-Dehydro-3-deoxy-D-galactonate => 2-Dehydro-3-deoxy-6-phospho-D-galactonate. ATP + 2-Dehydro-3-deoxy-D-galactonate <=> ADP + 2-Dehydro-3-deoxy-6-phospho-D-galactonate (R03387, EC 2.7.1.178). Catalysed by 2-dehydro-3-deoxyglucono/galactono-kinase: SULB_0968.
6. 2-Dehydro-3-deoxy-6-phospho-D-galactonate => D-Glyceraldehyde 3-phosphate. 2-Dehydro-3-deoxy-6-phospho-D-galactonate <=> Pyruvate + D-Glyceraldehyde 3-phosphate (R01064, EC 4.1.2.55). Catalysed by 2-dehydro-3-deoxy-phosphogluconate/2-dehydro-3-deoxy-6-phosphogalactonate aldolase: SULB_0969.
7. D-Glyceraldehyde 3-phosphate => 3-Phospho-D-glycerate. D-Glyceraldehyde 3-phosphate + NADP+ + H2O <=> 3-Phospho-D-glycerate + NADPH + H+ (R01058, EC 1.2.1.90). Catalysed by glyceraldehyde-3-phosphate dehydrogenase [NAD(P)+]: SULB_0967. Alternatively: D-Glyceraldehyde 3-phosphate + NAD+ + H2O <=> 3-Phospho-D-glycerate + NADH + H+ (R10860, EC 1.2.1.90). Catalysed by glyceraldehyde-3-phosphate dehydrogenase [NAD(P)+]: SULB_0967.

## Non-phosphorylative Entner-Doudoroff pathway, gluconate/galactonate => glycerate (module M00309, complete in this genome)
1. D-Gluconic acid => 2-Dehydro-3-deoxy-D-gluconate. Reaction R01538 (SULB_0468, SULB_0970), as in step 1 of module M00633.
2. 2-Dehydro-3-deoxy-D-gluconate <=> D-Glyceraldehyde + Pyruvate (R08570, EC 4.1.2.55). Catalysed by 2-dehydro-3-deoxy-phosphogluconate/2-dehydro-3-deoxy-6-phosphogalactonate aldolase: SULB_0969.
3. New starting compound: D-Galactonate => 2-Dehydro-3-deoxy-D-galactonate. Reaction R03033 (SULB_0468, SULB_0970), as in step 4 of module M00633.
4. 2-Dehydro-3-deoxy-D-galactonate => D-Glyceraldehyde + Pyruvate. 2-Dehydro-3-deoxy-D-galactonate <=> Pyruvate + D-Glyceraldehyde (R10616, EC 4.1.2.55). Catalysed by 2-dehydro-3-deoxy-phosphogluconate/2-dehydro-3-deoxy-6-phosphogalactonate aldolase: SULB_0969.
5. D-Glyceraldehyde => D-Glycerate. D-Glyceraldehyde + H2O + Acceptor <=> D-Glycerate + Reduced acceptor (R10324, EC 1.2.99.8). Catalysed by glyceraldehyde dehydrogenase large subunit: SULB_0445; glyceraldehyde dehydrogenase medium subunit: SULB_0443; glyceraldehyde dehydrogenase small subunit: SULB_0444.

## Pentose phosphate pathway, archaea, fructose-6P => ribose-5P (module M00580, complete in this genome)
1. D-Fructose 6-phosphate <=> D-arabino-Hex-3-ulose 6-phosphate. D-arabino-Hex-3-ulose 6-phosphate <=> D-Fructose 6-phosphate (R05339, EC 5.3.1.27). Catalysed by 6-phospho-3-hexuloisomerase: hxlB (SULB_1167).
2. D-arabino-Hex-3-ulose 6-phosphate <=> D-Ribulose 5-phosphate. D-Ribulose 5-phosphate + Formaldehyde <=> D-arabino-Hex-3-ulose 6-phosphate (R05338, EC 4.1.2.43). Catalysed by 3-hexulose-6-phosphate synthase: SULB_1221.
3. D-Ribulose 5-phosphate <=> D-Ribose 5-phosphate. D-Ribose 5-phosphate <=> D-Ribulose 5-phosphate (R01056, EC 5.3.1.6). Catalysed by ribose 5-phosphate isomerase A: rpiA (SULB_03430).

## Pentose phosphate pathway, non-oxidative phase, fructose-6P => ribose-5P (module M00007, partly present)
1. D-Fructose 6-phosphate + D-Glyceraldehyde 3-phosphate <=> D-Erythrose 4-phosphate + D-Xylulose 5-phosphate (R01067, EC 2.2.1.1). Catalysed by transketolase: SULB_1320, SULB_1321.
2. D-Erythrose 4-phosphate + D-Fructose 6-phosphate <=> Sedoheptulose 7-phosphate + D-Glyceraldehyde 3-phosphate. Reaction R08575. No gene is listed for this step.
3. Sedoheptulose 7-phosphate + D-Glyceraldehyde 3-phosphate <=> D-Ribose 5-phosphate + D-Xylulose 5-phosphate (R01641, EC 2.2.1.1). Catalysed by transketolase: SULB_1320, SULB_1321.
4. D-Xylulose 5-phosphate <=> D-Ribulose 5-phosphate. Reaction R01529. No gene is listed for this step.
5. D-Ribulose 5-phosphate <=> D-Ribose 5-phosphate. Reaction R01056 (rpiA), as in step 3 of module M00580.

## Further reactions
- D-Fructose 1,6-bisphosphate <=> D-Glyceraldehyde 3-phosphate. D-Fructose 1,6-bisphosphate <=> Glycerone phosphate + D-Glyceraldehyde 3-phosphate (R01068, EC 4.1.2.13). Catalysed by fructose 1,6-bisphosphate aldolase/phosphatase: SULB_1305; fructose-bisphosphate aldolase, class I: SULB_0997.
- D-Ribose 5-phosphate <=> 5-Phospho-alpha-D-ribose 1-diphosphate. ATP + D-Ribose 5-phosphate <=> AMP + 5-Phospho-alpha-D-ribose 1-diphosphate (R01049, EC 2.7.6.1). Catalysed by ribose-phosphate pyrophosphokinase: SULB_2050.
- D-Fructose 1,6-bisphosphate => D-Fructose 6-phosphate. D-Fructose 1,6-bisphosphate + H2O <=> D-Fructose 6-phosphate + Orthophosphate (R00762, EC 3.1.3.11). Catalysed by fructose 1,6-bisphosphate aldolase/phosphatase: SULB_1305.
- D-Glycerate => 2-Phospho-D-glycerate. D-Glycerate + ATP <=> 2-Phospho-D-glycerate + ADP (R08572, EC 2.7.1.165). Catalysed by glycerate 2-kinase: SULB_1752.
- D-Ribose <=> D-Ribose 5-phosphate. ATP + D-Ribose <=> ADP + D-Ribose 5-phosphate (R01051, EC 2.7.1.15). Catalysed by ribokinase: SULB_0244, rbsK (SULB_1022).
- beta-D-Glucose <=> D-Glucono-1,5-lactone. beta-D-Glucose + NAD+ <=> D-Glucono-1,5-lactone + NADH + H+ (R01520, EC 1.1.1.47). Catalysed by glucose 1-dehydrogenase: SULB_0467.
- beta-D-Glucose <=> D-Glucono-1,5-lactone. beta-D-Glucose + NADP+ <=> D-Glucono-1,5-lactone + NADPH + H+ (R01521, EC 1.1.1.47). Catalysed by glucose 1-dehydrogenase: SULB_0467.
- Deoxyribose <=> 2-Deoxy-D-ribose 5-phosphate. 2-Deoxy-D-ribose 5-phosphate + ADP <=> Deoxyribose + ATP (R02750, EC 2.7.1.15). Catalysed by ribokinase: SULB_0244, rbsK.
- D-Glucose => D-Glucono-1,5-lactone. D-Glucose + NADP+ <=> D-Glucono-1,5-lactone + NADPH + H+ (R07147, EC 1.1.1.359). Catalysed by aldose 1-dehydrogenase [NAD(P)+]: SULB_0785, SULB_0822, SULB_0976.

## Compounds on the reference map, across all species
Pyruvate; D-Glucose; D-Fructose 6-phosphate; D-Ribose 5-phosphate; D-Glyceraldehyde 3-phosphate; 5-Phospho-alpha-D-ribose 1-diphosphate; D-Ribose; 3-Phospho-D-glycerate; D-Glucono-1,5-lactone; D-Ribulose 5-phosphate; 2-Dehydro-3-deoxy-D-gluconate; beta-D-Glucose; D-Xylulose 5-phosphate; D-Gluconic acid; D-Glycerate; D-Erythrose 4-phosphate; 6-Phospho-D-gluconate; D-Fructose 1,6-bisphosphate; D-Glyceraldehyde; alpha-D-Ribose 1-phosphate; 2-Phospho-D-glycerate; alpha-D-Glucose 6-phosphate; 2-Deoxy-D-ribose 1-phosphate; 2-Deoxy-D-ribose 5-phosphate; D-Ribose 1,5-bisphosphate; beta-D-Glucose 6-phosphate; D-Ribulose 1,5-bisphosphate; 6-Phospho-2-dehydro-D-gluconate; D-Glucono-1,5-lactone 6-phosphate; Deoxyribose; Sedoheptulose; 2-Amino-2-deoxy-D-gluconate; 2-Dehydro-3-deoxy-6-phospho-D-gluconate; Sedoheptulose 7-phosphate; D-arabino-Hex-3-ulose 6-phosphate; 2-Keto-D-gluconic acid; D-Glucosaminate-6-phosphate

## Modules complete in this genome
- Non-phosphorylative Entner-Doudoroff pathway, gluconate/galactonate => glycerate (M00309)
- PRPP biosynthesis, ribose-5P => PRPP (M00005)
- Semi-phosphorylative Entner-Doudoroff pathway, gluconate/galactonate => glycerate-3P (M00633)
- Pentose phosphate pathway, archaea, fructose-6P => ribose-5P (M00580)

## Related pathways
- Glycolysis / Gluconeogenesis; Pentose and glucuronate interconversions; Galactose metabolism; Purine metabolism; Pyrimidine metabolism; Histidine metabolism; Glyoxylate and dicarboxylate metabolism; Vitamin B6 metabolism
